1834207.0 (lanl/friendlyNets): Streptomycin biosynthesis
Organism: Erysipelotrichaceae bacterium I46
5 reactions and 6 genes.
The model file names no subsystems; reactions are grouped by the subsystem or pathway that their identifiers have in BiGG, VMH, KEGG or MetaCyc, so a group may be only a fragment of its pathway.

reaction | equation | compartment | EC | gene rule | PMID
rxn01675_c0: dTTP:alpha-D-glucose-1-phosphate thymidylyltransferase | Glucose-1-phosphate + TTP → PPi + dTDPglucose | cytosol | 2.7.7.24 | WP_065532330.1 | -
rxn01997_c0: dTDPglucose 4,6-hydro-lyase | dTDPglucose → dTDP-4-oxo-6-deoxy-D-glucose + H2O | cytosol | 4.2.1.46 | WP_009588921.1 | -
rxn00883_c0: 1D-myo-Inositol 3-phosphate phosphohydrolase | Inositol 3-phosphate + H2O → Phosphate + L-Inositol | cytosol | 3.1.3.25 | WP_065531901.1 | -
rxn00879_c0: myo-Inositol:NAD+ 2-oxidoreductase | NAD + L-Inositol ⇌ 2-Inosose + NADH + H+ | cytosol | 1.1.1.18 | WP_008818343.1 | -
rxn02003_c0: dTDP-6-deoxy-L-mannose:NADP+ 4-oxidoreductase | dTDP-rhamnose + NADP ⇌ dTDP-4-oxo-L-rhamnose + NADPH + H+ | cytosol | 1.1.1.133 | WP_065532114.1 or WP_065532108.1 | -